One subsystem of AGORA2 Escherichia coli KTE93, a genome-scale metabolic model of Escherichia coli KTE93, version 2.01: 26 reactions and 46 genes.

1. aconitase (half-reaction A, Citrate hydro-lyase), EC 4.2.1.3
   Citrate ⇌ cis-Aconitate + H2O  (cytosol)
   Genes: A1WE_RS21880 or (A1WE_RS15580 and A1WE_RS15580)

2. aconitase (half-reaction B, Isocitrate hydro-lyase), EC 4.2.1.3
   cis-Aconitate + H2O ⇌ Isocitrate  (cytosol)
   Genes: A1WE_RS21880 or (A1WE_RS15580 and A1WE_RS15580)

3. isocitrate dehydrogenase NAD irreversible
   Isocitrate + NAD+ → 2-Oxoglutarate + CO2 + NADH  (cytosol)

4. 2-oxoglutarate dehydrogenase, EC 1.2.4.2
   2-Oxoglutarate + H+ + Thiamine diphosphate → 3-Carboxy-1-hydroxypropyl-ThPP + CO2  (cytosol)
   Genes: 1182696.3.1103_11.peg or 1182696.3.1104_12.peg or 1182696.3.281_13.peg or 1182696.3.4606_11.peg or 1182696.3.4607_12.peg or 1182696.3.4608_13.peg

5. 3-Carboxy-1-hydroxypropyl-ThPP:lipoamide, EC 1.2.4.2
   3-Carboxy-1-hydroxypropyl-ThPP + lipoamide ⇌ S-Succinyldihydrolipoamide + Thiamine diphosphate  (cytosol)
   Genes: 1182696.3.1103_11.peg or 1182696.3.1104_12.peg or 1182696.3.281_13.peg or 1182696.3.4606_11.peg or 1182696.3.4607_12.peg or 1182696.3.4608_13.peg

6. Isocitrate Dehydrogenase (NADP), EC 1.1.1.42
   Isocitrate + NADP+ → 2-Oxoglutarate + CO2 + NADPH  (cytosol)
   Genes: 1182696.3.1489_7.peg or 1182696.3.893_7.peg

7. Isocitrate lyase, EC 4.1.3.1
   Isocitrate → glyoxylate + Succinate  (cytosol)
   Genes: 1182696.3.4557_41.peg

8. succinate dehydrogenase
   FAD + Succinate → FADH2 + Fumarate  (cytosol)

9. fumarate reductase, EC 1.3.99.1
   Fumarate + Menaquinol 8 → Menaquinone 8 + Succinate  (cytosol)
   Genes: 1182696.3.4729_26.peg or 1182696.3.4730_24.peg

10. Malate dehydrogenase (menaquinone 8 as acceptor), EC 1.1.5.4
   L-malate + Menaquinone 8 → Menaquinol 8 + Oxaloacetate  (cytosol)
   Genes: 1182696.3.2575_40.peg

11. Malate Dehydrogenase, EC 1.1.1.299, 1.1.1.37
   L-malate + NAD+ ⇌ H+ + NADH + Oxaloacetate  (cytosol)
   Genes: 1182696.3.1176_38.peg or 1182696.3.3516_38.peg or 1182696.3.3735_38.peg or 1182696.3.4612_38.peg

12. ITP oxaloacetate carboxy lyase adding ITP phosphoenolpyruvate forming, irreversible
   ITP(3-) + Oxaloacetate → CO2 + IDP(3-) + Phosphoenolpyruvate  (cytosol)
   Genes: A1WE_RS03585

13. Oxaloacetate synthase, reversible, EC 2.3.3.1, 2.3.3.3, 4.1.3.7
   Citrate + CoA + H+ ⇌ Acetyl-CoA + H2O + Oxaloacetate  (cytosol)
   Genes: 1182696.3.1097.peg

14. phosphoenolpyruvate carboxykinase, EC 4.1.1.49
   ATP + Oxaloacetate → ADP + CO2 + Phosphoenolpyruvate  (cytosol)
   Genes: A1WE_RS04790

15. succinate dehydrogenase (irreversible) (menaquinone8)
   Menaquinone 8 + Succinate → Fumarate + Menaquinol 8  (cytosol)
   Genes: 1182696.3.1099_29.peg or 1182696.3.1100_33.peg

16. fumarate reductase, EC 1.3.99.1
   2-Demethylmenaquinol 8 + Fumarate → 2-Demethylmenaquinone 8 + Succinate  (cytosol)
   Genes: 1182696.3.4729_26.peg or 1182696.3.4730_24.peg

17. succinate dehydrogenase (irreversible), EC 1.3.5.2
   Ubiquinone-8 + Succinate → Fumarate + Ubiquinol-8  (cytosol)
   Genes: 1182696.3.1099_29.peg or 1182696.3.1100_33.peg

18. fumarate reductase, EC 1.3.99.1
   Fumarate + Ubiquinol-8 → Ubiquinone-8 + Succinate  (cytosol)

19. succinyl-CoA synthetase (ADP-forming), EC 6.2.1.5
   ATP + CoA + Succinate ⇌ ADP + phosphate + Succinyl-CoA  (cytosol)
   Genes: 1182696.3.1105_21.peg or 1182696.3.1106_20.peg or 1182696.3.4609_21.peg or 1182696.3.4610_20.peg

20. succinyl-CoA:enzyme N6-(dihydrolipoyl)lysine S-succinyltransferase, irreversible
   dihydrolipoamide + Succinyl-CoA → S-Succinyldihydrolipoamide + CoA  (cytosol)
   Genes: 1182696.3.1103_11.peg or 1182696.3.1104_12.peg or 1182696.3.281_13.peg or 1182696.3.4606_11.peg or 1182696.3.4607_12.peg or 1182696.3.4608_13.peg

21. Fumarase, EC 4.2.1.2
   Fumarate + H2O ⇌ L-malate  (cytosol)
   Genes: 1182696.3.1877_36.peg or 1182696.3.1878_34.peg or 1182696.3.4696_35.peg or 1182696.3.4715_36.peg

22. (S)-Malate:FAD oxidoreductase, irreversible
   FAD + L-malate → FADH2 + Oxaloacetate  (cytosol)
   Genes: A1WE_RS11090 or WP_000758048.1

23. Malate dehydrogenase (ubiquinone 8 as acceptor), EC 1.1.5.4
   L-malate + Ubiquinone-8 → Oxaloacetate + Ubiquinol-8  (cytosol)
   Genes: 1182696.3.2575_40.peg

24. malic enzyme (NAD), EC 1.1.1.38
   L-malate + NAD+ → CO2 + NADH + Pyruvate  (cytosol)
   Genes: A1WE_RS14875 or WP_000433464.1

25. Citrate Lyase, EC 4.1.3.6
   Citrate → Acetate + Oxaloacetate  (cytosol)
   Genes: A1WE_RS18445 or A1WE_RS18450 or A1WE_RS18440

26. succinate dehyrdogenase, EC 1.3.99.1
   FADH2 + Ubiquinone-8 ⇌ FAD + Ubiquinol-8  (cytosol)
   Genes: ((A1WE_RS17990 or A1WE_RS00780) and (WP_000775540.1 or A1WE_RS00775 or A1WE_RS00530 or A1WE_RS17995)) or A1WE_RS18005 or A1WE_RS18000

Genes: 1182696.3.1103_11.peg, 1182696.3.1104_12.peg, 1182696.3.281_13.peg, 1182696.3.4606_11.peg, 1182696.3.4607_12.peg, 1182696.3.4608_13.peg, A1WE_RS21880, A1WE_RS15580, A1WE_RS18445, A1WE_RS18450, A1WE_RS18440, 1182696.3.4729_26.peg, 1182696.3.4730_24.peg, 1182696.3.1877_36.peg, 1182696.3.1878_34.peg, 1182696.3.4696_35.peg, 1182696.3.4715_36.peg, 1182696.3.1489_7.peg, 1182696.3.893_7.peg, 1182696.3.4557_41.peg, A1WE_RS11090, WP_000758048.1, 1182696.3.1176_38.peg, 1182696.3.3516_38.peg, 1182696.3.3735_38.peg, 1182696.3.4612_38.peg, 1182696.3.2575_40.peg, A1WE_RS14875, WP_000433464.1, A1WE_RS03585, 1182696.3.1097.peg, A1WE_RS04790, A1WE_RS17990, A1WE_RS00780, WP_000775540.1, A1WE_RS00775, A1WE_RS00530, A1WE_RS17995, A1WE_RS18005, A1WE_RS18000, 1182696.3.1099_29.peg, 1182696.3.1100_33.peg, 1182696.3.1105_21.peg, 1182696.3.1106_20.peg, 1182696.3.4609_21.peg, 1182696.3.4610_20.peg

Subsystem: Citric acid cycle